One subsystem of AGORA2 Capnocytophaga sp oral taxon 338 str F0234, a genome-scale metabolic model of Capnocytophaga sp oral taxon 338 str F0234, version 2.01: 7 reactions and 3 genes.

- O2 [periplasm] + R788 (Fostamatinib) [periplasm] => CO2 [periplasm] + H+ [cytosol] + phosphate [cytosol] + R406 [periplasm]. Glycerone Phosphate Phosphohydrolase (Fostamatinib), periplasmatic, no gene assigned.
- Chloramphenicol + H+ + NADPH <=> H2O + NADP+ + Nitrosochloramphenicol in the cytosol. Chloramphenicol Microbiota nitroreduction, encoded by 888059.3.2208.peg.
- Clonazepam + 3 H+ + 3 NADPH <=> 7-Aminoclonazepam + 2 H2O + 3 NADP+ in the cytosol. Clonazepam Microbiota nitroreduction, encoded by 888059.3.2208.peg.
- Gemcitabine + H2O + H+ => 2,2-Difluorodeoxyuridine + Ammonium in the cytosol. Cytidine Deaminase (Gemcitabine), encoded by 888059.3.1472.peg.
- 3 H+ + 3 NADPH + Nitrazepam, Benzalin, Neozepam <=> 7-Amino Nitrozepam + 2 H2O + 3 NADP+ in the cytosol. Nitrazepam Microbiota nitroreduction, encoded by 888059.3.2208.peg.
- 2 Brivudine + O2 + 2 phosphate => 2 (E)-5-(2-Bromovinyl)Uracil + 2 alpha-D-Ribose 1-phosphate in the cytosol. Pyrimidine-Nucleoside Phosphorylase (Brivudine), encoded by 888059.3.975_17.peg.
- phosphate + Sorivudine => (E)-5-(2-Bromovinyl)Uracil + alpha-D-Ribose 1-phosphate in the cytosol. Pyrimidine-Nucleoside Phosphorylase (Sorivudine), encoded by 888059.3.975_17.peg.

Genes: 888059.3.2208.peg, 888059.3.1472.peg, 888059.3.975_17.peg

Subsystem: Drug metabolism